Valine, leucine and isoleucine degradation - Alteromonas sp. B31-7
KEGG pathway altb00280
Organism: Alteromonas sp. B31-7 (Prokaryotes > Bacteria > other Gammaproteobacteria > Alteromonas)
Derived from the reference map by orthology, which does not show that the pathway is active here.
Only part of this genome's gene assignments is listed here.
Class: Metabolism > Amino acid metabolism

Leucine degradation, leucine => acetoacetate + acetyl-CoA (module M00036, complete in this genome)
1) L-Leucine <=> 4-Methyl-2-oxopentanoate. Reaction R01090.
2) 4-Methyl-2-oxopentanoate + Enzyme N6-(lipoyl)lysine => [Dihydrolipoyllysine-residue (2-methylpropanoyl)transferase] S-(3-methylbutanoyl)dihydrolipoyllysine. 4-Methyl-2-oxopentanoate + Thiamin diphosphate <=> 3-Methyl-1-hydroxybutyl-ThPP + CO2 (R07601, EC 1.2.4.4). Catalysed by 2-oxoisovalerate dehydrogenase E1 component subunit beta: IUA53_09390. Then: 3-Methyl-1-hydroxybutyl-ThPP + Enzyme N6-(lipoyl)lysine <=> [Dihydrolipoyllysine-residue (2-methylpropanoyl)transferase] S-(3-methylbutanoyl)dihydrolipoyllysine + Thiamin diphosphate (R07602, EC 1.2.4.4). Catalysed by 2-oxoisovalerate dehydrogenase E1 component subunit beta: IUA53_09390.
3) [Dihydrolipoyllysine-residue (2-methylpropanoyl)transferase] S-(3-methylbutanoyl)dihydrolipoyllysine => 3-Methylbutanoyl-CoA + Enzyme N6-(dihydrolipoyl)lysine. Reaction R04097.
4) Enzyme N6-(dihydrolipoyl)lysine => Enzyme N6-(lipoyl)lysine. Enzyme N6-(dihydrolipoyl)lysine + NAD+ <=> Enzyme N6-(lipoyl)lysine + NADH + H+ (R07618, EC 1.8.1.4). Catalysed by dihydrolipoyl dehydrogenase: lpdA (IUA53_05005).
5) From the product of step 3: 3-Methylbutanoyl-CoA => 3-Methylcrotonyl-CoA. Reaction R04095.
6) 3-Methylcrotonyl-CoA => 3-Methylglutaconyl-CoA. ATP + 3-Methylcrotonyl-CoA + HCO3- <=> ADP + Orthophosphate + 3-Methylglutaconyl-CoA (R04138, EC 6.4.1.4). Catalysed by 3-methylcrotonyl-CoA carboxylase beta subunit: IUA53_11165.
7) 3-Methylglutaconyl-CoA <=> (S)-3-Hydroxy-3-methylglutaryl-CoA. (S)-3-Hydroxy-3-methylglutaryl-CoA <=> 3-Methylglutaconyl-CoA + H2O (R02085, EC 4.2.1.18). Catalysed by methylglutaconyl-CoA hydratase: IUA53_11170.
8) (S)-3-Hydroxy-3-methylglutaryl-CoA => Acetoacetate. Reaction R01360.

Further reactions
  3-Methyl-2-oxobutanoic acid + Thiamin diphosphate => 2-Methyl-1-hydroxypropyl-ThPP. 3-Methyl-2-oxobutanoic acid + Thiamin diphosphate <=> 2-Methyl-1-hydroxypropyl-ThPP + CO2 (R07599, EC 1.2.4.4). Catalysed by 2-oxoisovalerate dehydrogenase E1 component subunit beta: IUA53_09390.
  2-Methyl-1-hydroxypropyl-ThPP + Enzyme N6-(lipoyl)lysine <=> [Dihydrolipoyllysine-residue (2-methylpropanoyl)transferase] S-(2-methylpropanoyl)dihydrolipoyllysine + Thiamin diphosphate (R07600, EC 1.2.4.4). Catalysed by 2-oxoisovalerate dehydrogenase E1 component subunit beta: IUA53_09390.
  (S)-3-Methyl-2-oxopentanoic acid + Thiamin diphosphate => 2-Methyl-1-hydroxybutyl-ThPP. (S)-3-Methyl-2-oxopentanoic acid + Thiamin diphosphate <=> 2-Methyl-1-hydroxybutyl-ThPP + CO2 (R07603, EC 1.2.4.4). Catalysed by 2-oxoisovalerate dehydrogenase E1 component subunit beta: IUA53_09390.
  Enzyme N6-(lipoyl)lysine + 2-Methyl-1-hydroxybutyl-ThPP => [Dihydrolipoyllysine-residue (2-methylpropanoyl)transferase] S-(2-methylbutanoyl)dihydrolipoyllysine + Thiamin diphosphate. 2-Methyl-1-hydroxybutyl-ThPP + Enzyme N6-(lipoyl)lysine <=> [Dihydrolipoyllysine-residue (2-methylpropanoyl)transferase] S-(2-methylbutanoyl)dihydrolipoyllysine + Thiamin diphosphate (R07604, EC 1.2.4.4). Catalysed by 2-oxoisovalerate dehydrogenase E1 component subunit beta: IUA53_09390.
  2-Methylbut-2-enoyl-CoA => (2S,3S)-3-Hydroxy-2-methylbutanoyl-CoA. (2S,3S)-3-Hydroxy-2-methylbutanoyl-CoA <=> 2-Methylbut-2-enoyl-CoA + H2O (R04204, EC 4.2.1.17). Catalysed by 3-hydroxyacyl-CoA dehydrogenase / enoyl-CoA hydratase / 3-hydroxybutyryl-CoA epimerase: fadJ (IUA53_12980); 3-hydroxyacyl-CoA dehydrogenase / enoyl-CoA hydratase / 3-hydroxybutyryl-CoA epimerase / enoyl-CoA isomerase: fadB (IUA53_17290).
  (2S,3S)-3-Hydroxy-2-methylbutanoyl-CoA <=> 2-Methylacetoacetyl-CoA. (2S,3S)-3-Hydroxy-2-methylbutanoyl-CoA + NAD+ <=> 2-Methylacetoacetyl-CoA + NADH + H+ (R04203, EC 1.1.1.35). Catalysed by 3-hydroxyacyl-CoA dehydrogenase / enoyl-CoA hydratase / 3-hydroxybutyryl-CoA epimerase: fadJ; 3-hydroxyacyl-CoA dehydrogenase / enoyl-CoA hydratase / 3-hydroxybutyryl-CoA epimerase / enoyl-CoA isomerase: fadB.
  2-Methylacetoacetyl-CoA => Propanoyl-CoA + Acetyl-CoA. Propanoyl-CoA + Acetyl-CoA <=> CoA + 2-Methylacetoacetyl-CoA (R00927, EC 2.3.1.16). Catalysed by acetyl-CoA acyltransferase: IUA53_08055.
  Acetyl-CoA <=> Acetoacetyl-CoA. 2 Acetyl-CoA <=> CoA + Acetoacetyl-CoA (R00238, EC 2.3.1.16, 2.3.1.9). Catalysed by acetyl-CoA C-acetyltransferase: IUA53_11150; acetyl-CoA acyltransferase: IUA53_08055.
  2-Methylprop-2-enoyl-CoA => (S)-3-Hydroxyisobutyryl-CoA. 2-Methylprop-2-enoyl-CoA + H2O <=> (S)-3-Hydroxyisobutyryl-CoA (R04224, EC 4.2.1.17). Catalysed by 3-hydroxyacyl-CoA dehydrogenase / enoyl-CoA hydratase / 3-hydroxybutyryl-CoA epimerase: fadJ; 3-hydroxyacyl-CoA dehydrogenase / enoyl-CoA hydratase / 3-hydroxybutyryl-CoA epimerase / enoyl-CoA isomerase: fadB.
  (S)-3-Hydroxyisobutyrate <=> (S)-Methylmalonate semialdehyde. (S)-3-Hydroxyisobutyrate + NAD+ <=> (S)-Methylmalonate semialdehyde + NADH + H+ (R05066, EC 1.1.1.31). Catalysed by 3-hydroxyisobutyrate dehydrogenase: mmsB (IUA53_09180).
  3-Methylcrotonyl-CoA <=> 3-Hydroxyisovaleryl-CoA. 3-Hydroxyisovaleryl-CoA <=> 3-Methylcrotonyl-CoA + H2O (R04137, EC 4.2.1.17). Catalysed by 3-hydroxyacyl-CoA dehydrogenase / enoyl-CoA hydratase / 3-hydroxybutyryl-CoA epimerase: fadJ; 3-hydroxyacyl-CoA dehydrogenase / enoyl-CoA hydratase / 3-hydroxybutyryl-CoA epimerase / enoyl-CoA isomerase: fadB.
  L-3-Aminoisobutanoate <=> (S)-Methylmalonate semialdehyde. L-Alanine + (S)-Methylmalonate semialdehyde <=> Pyruvate + L-3-Aminoisobutanoate (R04187, EC 2.6.1.18). Catalysed by beta-alanine--pyruvate transaminase: IUA53_00560.
  L-3-Aminoisobutanoate <=> (S)-Methylmalonate semialdehyde. L-3-Aminoisobutanoate + 2-Oxoglutarate <=> (S)-Methylmalonate semialdehyde + L-Glutamate (R04188, EC 2.6.1.22). Catalysed by 4-aminobutyrate aminotransferase / (S)-3-amino-2-methylpropionate transaminase / 5-aminovalerate transaminase: gabT (IUA53_18890).

Modules complete in this genome
  Leucine degradation, leucine => acetoacetate + acetyl-CoA (M00036)
